Valine, leucine and isoleucine degradation in Sphaerochaeta pleomorpha (strain ATCC BAA-1885 / DSM 22778 / Grapes)
Subsystem of Path2Models BMID000000141182, a genome-scale metabolic model of Sphaerochaeta pleomorpha (strain ATCC BAA-1885 / DSM 22778 / Grapes). It holds 15 reactions and 9 genes.
The model assigns no subsystems; reactions are grouped by the KEGG pathway of their KEGG reaction, so a group may be only a fragment of its pathway. Arrows are two-way because the pipeline did not curate directions.

1. Acetyl-CoA:acetyl-CoA C-acetyltransferase, EC 2.3.1.16, 2.3.1.9
   CoA + acetoacetyl-CoA(4-) ⇌ 2 acetyl-CoA(4-)  (intracellular)
   Genes: SpiGrapes_0204

2. R07600, EC 1.2.4.4
   H(+) + [Dihydrolipoyllysine-residue (2-methylpropanoyl)transferase] S-(2-methylpropanoyl)dihydrolipoyllysine + Thiamine diphosphate ⇌ 2-Methyl-1-hydroxypropyl-TPP + Enzyme N6-(lipoyl)lysine  (intracellular)
   Genes: SpiGrapes_1326 or SpiGrapes_2590

3. R07599, EC 1.2.4.4
   2 H(+) + 3-methyl-2-oxobutanoate + Thiamine diphosphate ⇌ CO(2) + 2-Methyl-1-hydroxypropyl-TPP  (intracellular)
   Genes: SpiGrapes_1326 or SpiGrapes_2590

4. R07603, EC 1.2.4.4
   2 H(+) + (S)-3-methyl-2-oxovalerate + Thiamine diphosphate ⇌ CO(2) + 2-Methyl-1-hydroxybutyl-TPP  (intracellular)
   Genes: SpiGrapes_1326 or SpiGrapes_2590 or SpiGrapes_2589

5. R07604, EC 1.2.4.4
   H(+) + [Dihydrolipoyllysine-residue (2-methylpropanoyl)transferase] S-(2-methylbutanoyl)dihydrolipoyllysine + Thiamine diphosphate ⇌ 2-Methyl-1-hydroxybutyl-TPP + Enzyme N6-(lipoyl)lysine  (intracellular)
   Genes: SpiGrapes_1326 or SpiGrapes_2590 or SpiGrapes_2589

6. enzyme N6-(dihydrolipoyl)lysine:NAD+ oxidoreductase, EC 1.8.1.4
   H(+) + NADH(2-) + Enzyme N6-(lipoyl)lysine ⇌ dihydrolipoylprotein + NAD(+)  (intracellular)
   Genes: SpiGrapes_2589 or SpiGrapes_3210 or SpiGrapes_3211 or SpiGrapes_1326 or SpiGrapes_2590 or SpiGrapes_2588

7. (S)-2-methylbutanoyl-CoA:enzyme N6-(dihydrolipoyl)lysine S-(2-methylbutanoyl)transferase, EC 2.3.1.168
   dihydrolipoylprotein + 2-methylbutanoyl-CoA ⇌ CoA + [Dihydrolipoyllysine-residue (2-methylpropanoyl)transferase] S-(2-methylbutanoyl)dihydrolipoyllysine  (intracellular)
   Genes: SpiGrapes_1326 or SpiGrapes_2589 or SpiGrapes_2590

8. L-leucine:NAD+ oxidoreductase (deaminating), EC 1.4.1.9
   H(+) + NADH(2-) + NH4(+) + 4-methyl-2-oxopentanoate ⇌ L-leucine zwitterion + H2O + NAD(+)  (intracellular)
   Genes: SpiGrapes_0925 or SpiGrapes_1178

9. L-Leucine:2-oxoglutarate aminotransferase, EC 2.6.1.42, 2.6.1.6, 2.6.1.67
   4-methyl-2-oxopentanoate + L-glutamate ⇌ L-leucine zwitterion + 2-oxoglutarate  (intracellular)
   Genes: SpiGrapes_0925 or SpiGrapes_1178

10. L-Valine:2-oxoglutarate aminotransferase, EC 2.6.1.42, 2.6.1.6
   3-methyl-2-oxobutanoate + L-glutamate ⇌ L-valine zwitterion + 2-oxoglutarate  (intracellular)
   Genes: SpiGrapes_0925 or SpiGrapes_1178

11. L-Isoleucine:2-oxoglutarate aminotransferase, EC 2.6.1.42, 2.6.1.67
   2-oxoglutarate + L-isoleucine zwitterion ⇌ (S)-3-methyl-2-oxovalerate + L-glutamate  (intracellular)
   Genes: SpiGrapes_0925 or SpiGrapes_1178

12. L-Isoleucine:oxygen oxidoreductase (deaminating), EC 1.4.3.2
   H2O + L-isoleucine zwitterion + dioxygen ⇌ NH4(+) + hydrogen peroxide + (S)-3-methyl-2-oxovalerate  (intracellular)
   Genes: SpiGrapes_0925 or SpiGrapes_1178

13. L-Valine:NAD+ oxidoreductase(deaminating), EC 1.4.1.23, 1.4.1.9
   H(+) + NADH(2-) + NH4(+) + 3-methyl-2-oxobutanoate ⇌ L-valine zwitterion + H2O + NAD(+)  (intracellular)
   Genes: SpiGrapes_0925 or SpiGrapes_1178

14. R07602, EC 1.2.4.4
   H(+) + [Dihydrolipoyllysine-residue (2-methylpropanoyl)transferase] S-(3-methylbutanoyl)dihydrolipoyllysine + Thiamine diphosphate ⇌ 3-Methyl-1-hydroxybutyl-TPP + Enzyme N6-(lipoyl)lysine  (intracellular)
   Genes: SpiGrapes_1326 or SpiGrapes_2590

15. R07601, EC 1.2.4.4
   2 H(+) + 4-methyl-2-oxopentanoate + Thiamine diphosphate ⇌ CO(2) + 3-Methyl-1-hydroxybutyl-TPP  (intracellular)
   Genes: SpiGrapes_1326 or SpiGrapes_2590

Genes: SpiGrapes_2589, SpiGrapes_3210, SpiGrapes_3211, SpiGrapes_1326, SpiGrapes_2590, SpiGrapes_2588, SpiGrapes_0204, SpiGrapes_0925, SpiGrapes_1178